Thiamine metabolism in Campylobacter coli 202 04
Subsystem of AGORA2 Campylobacter coli 202 04, a genome-scale metabolic model of Campylobacter coli 202 04, version 2.01. It holds 10 reactions and 14 genes.

- 5-amino-1-(5-phospho-D-ribosyl)imidazole + H2O → 4-Amino-5-hydroxymethyl-2-methylpyrimidine + glycolaldehyde + 0.5 O2 + phosphate in the cytosol. 4-amino-5-hydroxymethyl-2-methylpyrimidine synthetase, encoded by CCO69_RS02440.
- 4-Amino-5-hydroxymethyl-2-methylpyrimidine + ATP → 4-Amino-2-methyl-5-phosphomethylpyrimidine + ADP + H+ in the cytosol. hydroxymethylpyrimidine kinase (ATP) (EC 2.7.1.49), encoded by CCO69_RS08485.
- 4-Amino-2-methyl-5-phosphomethylpyrimidine + ATP → 2-Methyl-4-amino-5-hydroxymethylpyrimidine diphosphate + ADP in the cytosol. phosphomethylpyrimidine kinase (EC 2.7.4.7), encoded by 887299.3.15_18.peg.
- 2-Methyl-4-amino-5-hydroxymethylpyrimidine diphosphate + 4-Methyl-5-(2-phosphoethyl)-thiazole + H+ → Diphosphate + Thiamin monophosphate in the cytosol. thiamine-phosphate diphosphorylase (EC 2.5.1.3), encoded by CCO69_RS08480.
- ATP + Thiamin monophosphate → ADP + Thiamine diphosphate in the cytosol. thiamine-phosphate kinase (EC 2.7.4.16), encoded by WP_002785875.1 or CCO69_RS02315.
- 2-Methyl-4-amino-5-hydroxymethylpyrimidine diphosphate + 4-Methyl-5-[2-(phosphonooxy)ethyl]-1,3-thiazole-2-carboxylate + 2 H+ ⇌ CO2 + Diphosphate + Thiamin monophosphate in the cytosol. Thiamine-phosphate diphosphorylase, encoded by 887299.3.1176_5.peg or 887299.3.16_5.peg.
- 5-amino-1-(5-phospho-D-ribosyl)imidazole + H2O + NAD+ → 4-Amino-2-methyl-5-phosphomethylpyrimidine + 2 Formate + 3 H+ + NADH in the cytosol. 4-amino-2-methyl-5-phosphomethylpyrimidine synthetase, no gene assigned.
- 5-amino-1-(5-phospho-D-ribosyl)imidazole + S-Adenosyl-L-methionine → 4-Amino-2-methyl-5-phosphomethylpyrimidine + carbon monoxide + 5-Deoxyadenosine + Formate + 2 H+ + L-methionine in the cytosol. 4-amino-2-methyl-5-phosphomethylpyrimidine synthetase, encoded by 887299.3.1251_16.peg.
- 1-deoxy-D-xylulose 5-phosphate + Iminoglycine + Thiocarboxy-[ThiS protein] ⇌ 2-[(2R,5Z)-2-Carboxy-4-methylthiazol-5(2H)-ylidene]ethyl phosphate + 2 H2O + H+ + [ThiS protein] in the cytosol. Thiazole synthase, encoded by 887299.3.1178.peg.
- ATP + L-cysteine + 1-deoxy-D-xylulose 5-phosphate + L-tyrosine → 4-Hydroxy-benzyl alcohol + 4-Methyl-5-(2-phosphoethyl)-thiazole + L-alanine + AMP + CO2 + H2O + H+ + Diphosphate in the cytosol. thiazole phosphate synthesis, encoded by CCO69_RS02805 and CCO69_RS02800 and unknown genes and CCO69_RS04885 and CCO69_RS02795.